AGORA2 Actinobacillus pleuropneumoniae S8: Phenylpropanoid biosynthesis
Organism: Actinobacillus pleuropneumoniae S8
4 reactions and 2 genes.

- Coniferaldehyde + H2O + NADP+ <=> Ferulate + 2 H+ + NADPH in the cytosol. Coniferyl aldehyde:NADP oxidoreductase, encoded by hemA or B838_RS0103280.
- Coniferaldehyde + H2O + NAD+ <=> Ferulate + 2 H+ + NADH in the cytosol. Coniferyl aldehyde:NAD oxidoreductase, encoded by B838_RS0103280 or hemA.
- H2O + NADP+ + Sinapaldehyde <=> 2 H+ + NADPH + Sinapate in the cytosol. sinapoyl aldehyde:NADP oxidoreductase, encoded by B838_RS0103280 or hemA.
- H2O + NAD+ + Sinapaldehyde <=> 2 H+ + NADH + Sinapate in the cytosol. sinapoyl aldehyde:NAD oxidoreductase, encoded by B838_RS0103280 or hemA.